One subsystem of 553201.3 (emmamglass/ProbioticsAndWomensHealth), a genome-scale metabolic model of Rothia mucilaginosa ATCC 25296: 21 reactions and 24 genes.
The model file names no subsystems; reactions are grouped by the subsystem or pathway that their identifiers have in BiGG, VMH, KEGG or MetaCyc, so a group may be only a fragment of its pathway.
The model names genes by KEGG entries, such as mst:Msp_1226. These are probably homologs, not this organism's own genes.

reaction | equation | compartment | EC | gene rule | PMID
adenosylcobyric acid synthase (glutamine-hydrolysing) | Adenosyl cobyrinate diamide + 4 H2O + 4 ATP + 4 L-Glutamine ⇌ Adenosylcobyric acid + 4 ADP + 4 Phosphate + 4 L-Glutamate + 4 H+ | cytosol | 6.3.5.10 | mst:Msp_1226 | -
(S)-4-Amino-5-oxopentanoate 4,5-aminomutase | L-Glutamate1-semialdehyde ⇌ 5-Aminolevulinate | cytosol | 5.4.3.8 | rmu:RMDY18_06360 or ckp:ckrop_1905 | -
5-Aminolevulinate hydro-lyase(adding 5-aminolevulinate and | 2 5-Aminolevulinate → Porphobilinogen + 2 H2O + H+ | cytosol | 4.2.1.24 | rmu:RMDY18_06320 | -
(4-[2-carboxyethyl]-3-[carboxymethyl]pyrrol-2-yl)methyltransferase (hydrolysing) | H2O + 4 Porphobilinogen → Hydroxymethylbilane + 4 NH3 | cytosol | 2.5.1.61, 4.3.1.8 | rmu:RMDY18_06300 | -
Hydroxymethylbilane hydro-lyase(cyclizing) | Hydroxymethylbilane ⇌ H2O + UroporphyrinogenIII | cytosol | 4.2.1.75 | fal:FRAAL1354 or rmu:RMDY18_06310 | -
Uroporphyrinogen Methyltransferase | UroporphyrinogenIII + 2 S-Adenosyl-L-methionine ⇌ Precorrin 2 + 2 S-Adenosyl-homocysteine + H+ | cytosol | 2.1.1.107 | rmu:RMDY18_08880 or asla:NCTC11923_01514 | -
S-Adenosyl-L-Methionine:Cobalt-Precorrin-5B (C1)-Methyltransferase | Cobalt-precorrin 5B + S-Adenosyl-L-methionine ⇌ Cobalt-precorrin 6 + S-Adenosyl-homocysteine + H+ | cytosol | 2.1.1.195 | fpa:FPR_29210 or fpr:FP2_02770 or pth:PTH_0951 or fpra:CG447_11805 | -
S-Adenosyl-L-methionine:uroporphyrin-III C-methyltransferase | NAD + Precorrin 2 ⇌ NADH + 2 H+ + Sirohydrochlorin | cytosol | 1.3.1.76 | asla:NCTC11923_01514 | -
Anaerobic Cobalt Chelatase | Co2+ + Sirohydrochlorin ⇌ Cobalt-precorrin 2 + 2 H+ | cytosol | 4.99.1.3 | kal:KALB_1452 | -
Sirohydrochlorin Ferrochelatase | Sirohydrochlorin + Fe2+ ⇌ Siroheme + 2 H+ | cytosol | 4.99.1.4 | asla:NCTC11923_01514 | -
Uroporphyrinogen Iii Decarboxylase | 4 H+ + UroporphyrinogenIII → CoproporphyrinogenIII + 4 CO2 | cytosol | 4.1.1.37 | rmu:RMDY18_06250 | -
Coproporphyrinogen-Iii:S-Adenosyl-L-Methionine Oxidoreductase(Decarboxylating) | 2 S-Adenosyl-L-methionine + CoproporphyrinogenIII ⇌ ProtoporphyrinogenIX + 2 CO2 + 2 L-Methionine + 2 5'-Deoxyadenosine | cytosol | 1.3.98.3, 1.3.99.22 | sti:Sthe_2394 | -
Protoporphyrinogen Oxidase (Ppox) | 3 O2 + 2 ProtoporphyrinogenIX ⇌ 6 H2O + 2 Protoporphyrin | cytosol | 1.3.3.4 | rmu:RMDY18_06260 | -
FCLT | Protoporphyrin + Fe2+ ⇌ Heme + 2 H+ | cytosol | 4.99.1.1 | rmu:RMDY18_06290 or amy:ADJ76_01665 | -
Magnesium-protoporphyrin IX chelatase | Mg + H2O + ATP + Protoporphyrin ⇌ Mg-protoporphyrin IX + ADP + Phosphate + 3 H+ | cytosol | 6.6.1.1 | abas:ACPOL_5156 | -
Ferroxidase, Iron Ii:Oxygen Oxidoreductase | 4 Fe2+ + O2 + 4 H+ ⇌ 4 fe3 + 2 H2O | cytosol | 1.16.3.1 | rmu:RMDY18_19480 | -
CobT | Dimethylbenzimidazole + Nicotinate ribonucleotide ⇌ alpha-Ribazole 5'-phosphate + H+ + Niacin | cytosol | 2.4.2.21 | bpsa:BBU_1201 | -
alpha-ribazole 5-phosphate phosphatase | H2O + alpha-Ribazole 5'-phosphate → alpha-Ribazole + Phosphate | cytosol | 3.1.3.73 | cgy:CGLY_10070 | -
RXN-10642 | UroporphyrinogenI + 4 H+ → CoproporphyrinogenI + 4 CO2 | cytosol | 4.1.1.37 | rmu:RMDY18_06250 | -
precorrin-8X methylmutase | Cobalt-precorrin 8 ⇌ Cobyrinate + H+ | cytosol | 5.4.1.2, 5.4.99.60 | nsp:BMF81_01282 | -
Precorrin 8X 11,12-methylmutase | Precorrin 8 + 3 H+ ⇌ Hydrogenobyrinate | cytosol | 5.4.1.2, 5.4.99.61 | nsp:BMF81_01282 | -

Genes: rmu:RMDY18_06320, mst:Msp_1226, rmu:RMDY18_06360, ckp:ckrop_1905, rmu:RMDY18_19480, fpa:FPR_29210, fpr:FP2_02770, pth:PTH_0951, fpra:CG447_11805, rmu:RMDY18_08880, asla:NCTC11923_01514, bpsa:BBU_1201, rmu:RMDY18_06250, rmu:RMDY18_06290, amy:ADJ76_01665, sti:Sthe_2394, abas:ACPOL_5156, rmu:RMDY18_06300, fal:FRAAL1354, rmu:RMDY18_06310, rmu:RMDY18_06260, kal:KALB_1452, nsp:BMF81_01282, cgy:CGLY_10070

Subsystem: Porphyrin and chlorophyll metabolism